Path2Models BMID000000142041: Citrate cycle (TCA cycle)
Organism: Streptococcus pneumoniae (strain AP200)
17 reactions and 13 genes.
The model assigns no subsystems; reactions are grouped by the KEGG pathway of their KEGG reaction, so a group may be only a fragment of its pathway. Arrows are two-way because the pipeline did not curate directions.

1. (S)-malate hydro-lyase (fumarate-forming), EC 4.2.1.2
   H2O + fumarate(2-) <=> (S)-malate  (intracellular)

2. (S)-malate:NAD+ oxidoreductase, EC 1.1.1.299, 1.1.1.37, 1.1.1.38
   H(+) + NADH(2-) + oxaloacetate <=> NAD(+) + (S)-malate  (intracellular)

3. enzyme N6-(dihydrolipoyl)lysine:NAD+ oxidoreductase, EC 1.8.1.4
   H(+) + NADH(2-) + Enzyme N6-(lipoyl)lysine <=> dihydrolipoylprotein + NAD(+)  (intracellular)
   Genes: SPAP_1053 or SPAP_1050 or SPAP_1051 or SPAP_1052

4. acetyl-CoA:enzyme N6-(dihydrolipoyl)lysine S-acetyltransferase, EC 2.3.1.12
   dihydrolipoylprotein + acetyl-CoA(4-) <=> CoA + [Dihydrolipoyllysine-residue acetyltransferase] S-acetyldihydrolipoyllysine  (intracellular)
   Genes: SPAP_1052 or SPAP_1050 or SPAP_1051 or SPAP_1053

5. R03270, EC 1.2.4.1
   H(+) + [Dihydrolipoyllysine-residue acetyltransferase] S-acetyldihydrolipoyllysine + Thiamine diphosphate <=> 2-Hydroxyethyl-ThPP + Enzyme N6-(lipoyl)lysine  (intracellular)
   Genes: SPAP_1050 or SPAP_1051 or SPAP_1052 or SPAP_1053

6. pyruvate:thiamin diphosphate acetaldehydetransferase (decarboxylating), EC 1.2.4.1, 2.2.1.6, 4.1.1.1
   H(+) + H(+) + pyruvate + Thiamine diphosphate <=> CO(2) + 2-Hydroxyethyl-ThPP  (intracellular)
   Genes: SPAP_1050 or SPAP_1051 or SPAP_0459 or SPAP_0460 or SPAP_1052 or SPAP_1053 or MetaCyc_GHDB_1048_MONOMER or MetaCyc_GHDB_1049_MONOMER

7. pyruvate:ferredoxin 2-oxidoreductase (CoA-acetylating), EC 1.2.7.-, 1.2.7.1
   H(+) + CO(2) + reduced ferredoxin + acetyl-CoA(4-) <=> CoA + oxidized ferredoxin + pyruvate  (intracellular)
   Genes: SPAP_0300 or SPAP_0473 or SPAP_1050 or SPAP_1051 or SPAP_1052 or SPAP_1053

8. 2-oxoglutarate:ferredoxin oxidoreductase (decarboxylating), EC 1.2.7.3
   2 H(+) + CO(2) + 2 reduced ferredoxin + succinyl-CoA(5-) <=> CoA + 2 oxidized ferredoxin + 2-oxoglutarate  (intracellular)
   Genes: SPAP_1053

9. R00621, EC 1.2.4.2
   2 H(+) + 2-oxoglutarate + Thiamine diphosphate <=> CO(2) + 3-Carboxy-1-hydroxypropyl-ThPP  (intracellular)
   Genes: SPAP_1053

10. R03316, EC 1.2.4.2
   [Dihydrolipoyllysine-residue succinyltransferase] S-succinyldihydrolipoyllysine + Thiamine diphosphate <=> 3-Carboxy-1-hydroxypropyl-ThPP + Enzyme N6-(lipoyl)lysine  (intracellular)
   Genes: SPAP_1053

11. ATP:oxaloacetate carboxy-lyase (transphosphorylating;phosphoenolpyruvate-forming), EC 4.1.1.49
   CO(2) + ADP + phosphoenolpyruvate <=> ATP + oxaloacetate  (intracellular)
   Genes: SPAP_1127 or MetaCyc_GHDB_1125_MONOMER

12. GTP:oxaloacetate carboxy-lyase (adding GTP;phosphoenolpyruvate-forming), EC 4.1.1.32
   H(+) + oxaloacetate + GTP <=> CO(2) + GDP(2-) + phosphoenolpyruvate  (intracellular)
   Genes: SPAP_1127 or MetaCyc_GHDB_1125_MONOMER

13. ITP:oxaloacetate carboxy-lyase (adding ITP; phosphoenolpyruvate-forming), EC 4.1.1.32, 4.1.1.49
   H(+) + CO(2) + phosphoenolpyruvate + IDP <=> ITP(3-) + oxaloacetate  (intracellular)
   Genes: SPAP_1127

14. acetyl-CoA:oxaloacetate C-acetyltransferase (thioester-hydrolysing), EC 2.3.3.1, 2.3.3.3, 4.1.3.7
   H2O + acetyl-CoA(4-) + oxaloacetate <=> H(+) + CoA + citrate  (intracellular)

15. citrate hydro-lyase (cis-aconitate-forming), EC 4.2.1.3, 4.2.1.4
   H2O + cis-aconitate(3-) <=> citrate  (intracellular)

16. oxalosuccinate carboxy-lyase (2-oxoglutarate-forming), EC 1.1.1.41, 1.1.1.42, 4.1.1.-
   H(+) + oxalatosuccinate(3-) <=> CO(2) + 2-oxoglutarate  (intracellular)
   Genes: MetaCyc_GHDB_1279_MONOMER

17. succinyl-CoA:enzyme N6-(dihydrolipoyl)lysine S-succinyltransferase, EC 2.3.1.61
   dihydrolipoylprotein + succinyl-CoA(5-) <=> CoA + [Dihydrolipoyllysine-residue succinyltransferase] S-succinyldihydrolipoyllysine  (intracellular)
   Genes: SPAP_1053

Genes: SPAP_1050, SPAP_1051, SPAP_0459, SPAP_0460, SPAP_1052, SPAP_1053, MetaCyc_GHDB_1048_MONOMER, MetaCyc_GHDB_1049_MONOMER, SPAP_0300, SPAP_0473, SPAP_1127, MetaCyc_GHDB_1125_MONOMER, MetaCyc_GHDB_1279_MONOMER